AGORA2 Clostridium butyricum 5521: Aminobenzoate degradation
Organism: Clostridium butyricum 5521
6 reactions and 10 genes.

- 4-hydroxybenzoate + H+ ⇌ CO2 + Phenol in the cytosol. 4 hydroxybenzoate carboxy lyase phenol forming, encoded by CBY_RS18675 or WP_003412128.1. MetaNetX MNXR7063.
- Aryl dialkyl phosphate + H2O ⇌ Dialkyl phosphate + H+ + Phenol in the cytosol. Aryl dialkyl phosphate hydrolase, encoded by WP_003408059.1 or CBY_RS07420.
- 4-nitrophenyl phosphate(2-) + H2O → H+ + phosphate + 4-Hydroxynitrobenzene, p-Nitrophenol in the cytosol. 4-Nitrophenyl phosphate phosphohydrolase (EC 3.1.3.1, 3.1.3.2, 3.1.3.41), encoded by WP_003408374.1 or WP_003410424.1 or CBY_RS08180. MetaNetX MNXR6332.
- Benzamide + H2O → benzoate + Ammonium in the cytosol. Acylamide aminohydrolase (EC 3.5.1.4), encoded by CBY_RS08605. MetaNetX MNXR93869.
- Dihydrophloroglucinol + H2O ⇌ 3-Hydroxy-5-oxohexanoate + H+ in the cytosol. Dihydrophloroglucinol hydrolase, encoded by CBY_RS02200.
- Benzaldehyde cyanohydrin ⇌ Benzaldehyde + hydrogen cyanide in the cytosol. Mandelonitrile benzaldehyde-lyase, encoded by WP_003406370.1.

Genes: CBY_RS18675, WP_003412128.1, WP_003408374.1, WP_003410424.1, CBY_RS08180, WP_003408059.1, CBY_RS07420, CBY_RS08605, CBY_RS02200, WP_003406370.1